Pyrimidine catabolism in Salmonella enterica subsp enterica serovar Agona str 60 O 08
Subsystem of AGORA2 Salmonella enterica subsp enterica serovar Agona str 60 O 08, a genome-scale metabolic model of Salmonella enterica subsp enterica serovar Agona str 60 O 08, version 2.01. It holds 16 reactions and 21 genes.

reaction | equation | compartment | EC | gene rule | PMID
2DOHMC5DPT: ATP:2-deoxy-5-hydroxymethylcytidine-5-diphosphate phosphotransferase | 2-Deoxy-5-hydroxymethylcytidine-5-diphosphate + ATP ⇌ 2-Deoxy-5-hydroxymethylcytidine-5-triphosphate + ADP | cytosol | - | WP_000963846.1 | -
CSND: Cytosine Deaminase | cytosine + Water + proton → Ammonium + uracil | cytosol | 3.5.4.1 | WP_001180680.1 or SA60_RS14575 | -
PYNP2r: Pyrimidine-Nucleoside Phosphorylase (Uracil) | hydrogenphosphate + Uridine ⇌ alpha-D-Ribose 1-phosphate + uracil | cytosol | 2.4.2.2, 2.4.2.3 | WP_001182428.1 or WP_000045169.1 or SA60_RS25030 | -
DCTPAH: dCTP aminohydrolase (dUMP-forming) | dCTP + 2 Water → dUMP + Ammonium + Diphosphate | cytosol | - | WP_000553527.1 or SA60_RS23155 | -
NTD1: 5-Nucleotidase (dUMP) | dUMP + Water → Deoxyuridine + hydrogenphosphate | cytosol | 3.1.3.5, 3.1.3.89 | (SA60_RS22740 or SA60_RS19320 or SA60_RS23720) or SA60_RS12535 | -
DHPM1: Dihydropyrimidinase (5, 6-Dihydrouracil) | 5,6-dihydrouracil + Water → N-carbamoyl-beta-alaninate + proton | cytosol | 3.5.2.2 | SA60_RS26405 | -
DHPM2: Dihydropyrimidinase (Dihydrothymine) | 5,6-dihydrothymine + Water → 3-Ureidoisobutyrate + proton | cytosol | 3.5.2.2 | SA60_RS26405 | -
DUTPDP: DUTP Diphosphatase | dUTP + Water → dUMP + proton + Diphosphate | cytosol | 3.6.1.-, 3.6.1.23, 3.6.1.9 | (SA60_RS20115 or WP_000976078.1) or (WP_001747665.1 or SA60_RS26460 or WP_001281933.1) | -
MCSNAH1r: 5-Methylcytosine aminohydrolase | 5-Methylcytosine + Water + proton → Ammonium + Thymine | cytosol | 3.5.4.1 | WP_001180680.1 or SA60_RS14575 | -
TMDPP: Thymidine Phosphorylase | hydrogenphosphate + Thymidine ⇌ 2-Deoxy-D-ribose 1-phosphate + Thymine | cytosol | 2.4.2.2, 2.4.2.4 | WP_000477840.1 or SA60_RS24035 | -
NTD2: 5-Nucleotidase (UMP) | Water + UMP → hydrogenphosphate + Uridine | cytosol | 3.1.3.5 | SA60_RS22740 or SA60_RS19320 or SA60_RS23720 | -
NTD3: 5-Nucleotidase (dCMP) | dCMP + Water → Deoxycytidine + hydrogenphosphate | cytosol | 3.1.3.5, 3.1.3.89 | SA60_RS23720 or SA60_RS19320 or SA60_RS22740 | -
DCYTD: Deoxycytidine Deaminase | Deoxycytidine + Water + proton → Deoxyuridine + Ammonium | cytosol | 3.5.4.5 | (SA60_RS23155 or WP_000553527.1) or SA60_RS19085 | -
NTD4: 5-Nucleotidase (CMP) | CMP + Water → Cytidine + hydrogenphosphate | cytosol | 3.1.3.5, 3.1.3.91 | SA60_RS22740 or SA60_RS19320 or SA60_RS23720 | -
CYTD: Cytidine Deaminase | Cytidine + Water + proton → Ammonium + Uridine | cytosol | 3.5.4.5 | (SA60_RS23155 or WP_000553527.1) or SA60_RS19085 | -
NTD5: 5-Nucleotidase (dTMP) | dTMP + Water → hydrogenphosphate + Thymidine | cytosol | 3.1.3.35, 3.1.3.5, 3.1.3.89 | SA60_RS22740 or SA60_RS19320 or SA60_RS23720 | -